A KEGG organism pathway
Organism: Vibrio cholerae O1 El Tor MS6 (Prokaryotes > Bacteria > other Gammaproteobacteria > Vibrio)
Projected from a reference pathway through KEGG orthologs, so not all of it need apply to this organism.

[Reactions]
3-Oxo-OPC8-CoA => OPC6-CoA. OPC6-CoA + Acetyl-CoA <=> CoA + 3-Oxo-OPC8-CoA (R07891, EC 2.3.1.16). Catalysed by acetyl-CoA acyltransferase: MS6_0026, MS6_0838.
3-Oxo-OPC6-CoA => OPC4-CoA. OPC4-CoA + Acetyl-CoA <=> CoA + 3-Oxo-OPC6-CoA (R07895, EC 2.3.1.16). Catalysed by acetyl-CoA acyltransferase: MS6_0026, MS6_0838.
3-Oxo-OPC4-CoA => (+)-7-Isojasmonic acid CoA. (+)-7-Isojasmonic acid CoA + Acetyl-CoA <=> CoA + 3-Oxo-OPC4-CoA (R07899, EC 2.3.1.16). Catalysed by acetyl-CoA acyltransferase: MS6_0026, MS6_0838.
Phosphatidylcholine => (9Z,12Z,15Z)-Octadecatrienoic acid. Phosphatidylcholine + H2O <=> 2-Acyl-sn-glycero-3-phosphocholine + (9Z,12Z,15Z)-Octadecatrienoic acid (R07860, EC 3.1.1.32). Catalysed by cGAMP-activated phospholipase: MS6_0048.

The pathway described above: alpha-Linolenic acid metabolism - Vibrio cholerae O1 El Tor MS6
KEGG pathway vcs00592
Class: Metabolism > Lipid metabolism
